long chain fatty acid ester synthesis (engineered) in Diaphorobacter nitroreducens
Subsystem of Diaphorobacter-nitroreducens (paromita98/RECONSTRUCTION-OF-GENOME-SCALE-METABOLIC-MODEL), a genome-scale metabolic model of Diaphorobacter nitroreducens. It holds 35 reactions and 5 genes.

- H+ + Pyruvate + TPP -> CO2 + 2-Hydroxyethyl-ThPP in the cytosol. pyruvate:thiamin diphosphate acetaldehydetransferase (decarboxylating) (EC 1.2.4.1), encoded by NZ_CP016278_1_1603563_1605113 or NZ_CP016278_1_758630_760402.
- ATP + CoA + Butyrate -> PPi + H+ + AMP + Butyryl-CoA in the cytosol. Butanoate:CoA ligase (AMP-forming) (EC 6.2.1.3), encoded by NZ_CP016278_1_2692444_2694141 or NZ_CP016278_1_3506630_3508318.
- ATP + CoA + Palmitate -> PPi + H+ + AMP + Palmitoyl-CoA in the cytosol. Palmitate:CoA ligase (AMP-forming) (EC 6.2.1.3), encoded by NZ_CP016278_1_2692444_2694141 or NZ_CP016278_1_3506630_3508318.
- ATP + CoA + fa1 -> PPi + AMP + fa1coa in the cytosol. FACOAL140(ISO) (EC 6.2.1.3), encoded by NZ_CP016278_1_2692444_2694141 or NZ_CP016278_1_3506630_3508318.
- ATP + CoA + fa4 -> PPi + AMP + fa4coa in the cytosol. FACOAL150(anteiso) (EC 6.2.1.3), encoded by NZ_CP016278_1_2692444_2694141 or NZ_CP016278_1_3506630_3508318.
- ATP + CoA + fa3 -> PPi + AMP + fa3coa in the cytosol. FACOAL150(ISO) (EC 6.2.1.3), encoded by NZ_CP016278_1_2692444_2694141 or NZ_CP016278_1_3506630_3508318.
- ATP + CoA + fa6 -> PPi + AMP + fa6coa in the cytosol. FACOAL160(ISO) (EC 6.2.1.3), encoded by NZ_CP016278_1_2692444_2694141 or NZ_CP016278_1_3506630_3508318.
- ATP + CoA + fa12 -> PPi + AMP + fa12coa in the cytosol. FACOAL170(anteiso) (EC 6.2.1.3), encoded by NZ_CP016278_1_2692444_2694141 or NZ_CP016278_1_3506630_3508318.
- ATP + CoA + fa11 -> PPi + AMP + fa11coa in the cytosol. FACOAL170(ISO) (EC 6.2.1.3), encoded by NZ_CP016278_1_2692444_2694141 or NZ_CP016278_1_3506630_3508318.
- ATP + CoA + Myristic acid -> PPi + H+ + AMP + Myristoyl-CoA in the cytosol. acyl-coenzyme A ligase (EC 6.2.1.3), encoded by NZ_CP016278_1_2692444_2694141 or NZ_CP016278_1_3506630_3508318.
- ATP [cytosol] + CoA [cytosol] + H+ [extracellular space] + Decanoate [extracellular space] -> PPi [cytosol] + 2 H+ [cytosol] + AMP [cytosol] + Decanoyl-CoA [cytosol]. fatty-acid-CoA ligase (decanoate transport via vectoral Co-A coupling) (EC 6.2.1.3), encoded by NZ_CP016278_1_2692444_2694141 or NZ_CP016278_1_3506630_3508318.
- ATP [cytosol] + CoA [cytosol] + H+ [extracellular space] + ddca [extracellular space] -> PPi [cytosol] + 2 H+ [cytosol] + AMP [cytosol] + Lauroyl-CoA [cytosol]. fatty-acid-CoA ligase (dodecanoate transport via vectoral Co-A coupling) (EC 6.2.1.3), encoded by NZ_CP016278_1_2692444_2694141 or NZ_CP016278_1_3506630_3508318.
- ATP [cytosol] + CoA [cytosol] + H+ [extracellular space] + Myristic acid [extracellular space] -> PPi [cytosol] + 2 H+ [cytosol] + AMP [cytosol] + Myristoyl-CoA [cytosol]. fatty-acid-CoA ligase (tetradecanoate transport via vectoral Co-A coupling) (EC 6.2.1.3), encoded by NZ_CP016278_1_2692444_2694141 or NZ_CP016278_1_3506630_3508318.
- ATP [cytosol] + CoA [cytosol] + H+ [extracellular space] + tetradecenoate [extracellular space] -> PPi [cytosol] + H+ [cytosol] + AMP [cytosol] + Tetradecenoyl-CoA [cytosol]. fatty-acid-CoA ligase (tetradecenoate transport via vectoral Co-A coupling) (EC 6.2.1.3), encoded by NZ_CP016278_1_2692444_2694141 or NZ_CP016278_1_3506630_3508318.
- ATP [cytosol] + CoA [cytosol] + H+ [extracellular space] + Palmitate [extracellular space] -> PPi [cytosol] + 2 H+ [cytosol] + AMP [cytosol] + Palmitoyl-CoA [cytosol]. fatty-acid-CoA ligase (hexadecanoate transport via vectoral Co-A coupling) (EC 6.2.1.3), encoded by NZ_CP016278_1_2692444_2694141 or NZ_CP016278_1_3506630_3508318.
- ATP [cytosol] + CoA [cytosol] + H+ [extracellular space] + hexadecenoate [extracellular space] -> PPi [cytosol] + H+ [cytosol] + AMP [cytosol] + Hexadecenoyl-CoA [cytosol]. fatty-acid-CoA ligase (hexadecenoate transport via vectoral Co-A coupling) (EC 6.2.1.3), encoded by NZ_CP016278_1_2692444_2694141 or NZ_CP016278_1_3506630_3508318.
- ATP [cytosol] + CoA [cytosol] + H+ [extracellular space] + ocdca [extracellular space] -> PPi [cytosol] + 2 H+ [cytosol] + AMP [cytosol] + strcoa [cytosol]. fatty-acid-CoA ligase (octadecanoate transport via vectoral Co-A coupling) (EC 6.2.1.3), encoded by NZ_CP016278_1_2692444_2694141 or NZ_CP016278_1_3506630_3508318.
- ATP [cytosol] + CoA [cytosol] + H+ [extracellular space] + octadecenoate [extracellular space] -> PPi [cytosol] + H+ [cytosol] + AMP [cytosol] + Octadecenoyl-CoA [cytosol]. fatty-acid-CoA ligase (octadecenoate transport via vectoral Co-A coupling) (EC 6.2.1.3), encoded by NZ_CP016278_1_2692444_2694141 or NZ_CP016278_1_3506630_3508318.
- ATP [cytosol] + CoA [cytosol] + H+ [extracellular space] + Hexanoate [extracellular space] -> PPi [cytosol] + 2 H+ [cytosol] + AMP [cytosol] + Hexanoyl-CoA [cytosol]. fatty-acid-CoA ligase (hexanoate transport via vectoral Co-A coupling) (EC 6.2.1.3), encoded by NZ_CP016278_1_2692444_2694141 or NZ_CP016278_1_3506630_3508318.
- ATP [cytosol] + CoA [cytosol] + H+ [extracellular space] + octanoate [extracellular space] -> PPi [cytosol] + 2 H+ [cytosol] + AMP [cytosol] + Octanoyl-CoA [cytosol]. fatty-acid-CoA ligase (octanoate transport via vectoral Co-A coupling) (EC 6.2.1.3), encoded by NZ_CP016278_1_2692444_2694141 or NZ_CP016278_1_3506630_3508318.
- ATP + CoA + octanoate -> PPi + H+ + AMP + Octanoyl-CoA in the cytosol. octanoyl-CoA ligase (EC 6.2.1.3), encoded by NZ_CP016278_1_2692444_2694141 or NZ_CP016278_1_3506630_3508318.
- ATP + CoA + octadecynoate -> PPi + AMP + Octadecynoyl-CoA in the cytosol. fatty-acid--CoA ligase (octadecynoate) (EC 6.2.1.3), encoded by NZ_CP016278_1_2692444_2694141 or NZ_CP016278_1_3506630_3508318.
- ATP + CoA + ocdca -> PPi + H+ + AMP + strcoa in the cytosol. acyl-coenzyme A ligase (EC 6.2.1.3), encoded by NZ_CP016278_1_2692444_2694141 or NZ_CP016278_1_3506630_3508318.
- ATP + CoA + ddca -> PPi + H+ + AMP + Lauroyl-CoA in the cytosol. acyl-coenzyme A ligase (EC 6.2.1.3), encoded by NZ_CP016278_1_2692444_2694141 or NZ_CP016278_1_3506630_3508318.
- ATP + CoA + Decanoate -> PPi + H+ + AMP + Decanoyl-CoA in the cytosol. fatty-acid--CoA ligase (decanoate), peroxisomal (EC 6.2.1.3), encoded by NZ_CP016278_1_2692444_2694141 or NZ_CP016278_1_3506630_3508318.
- ATP + CoA + Fatty acid (Iso-C16:1) <-> PPi + H+ + AMP + Iso-C16:1 CoA in the cytosol. fatty-acid--CoA ligase (Iso-C16:1) (EC 6.2.1.3), encoded by NZ_CP016278_1_2692444_2694141 or NZ_CP016278_1_3506630_3508318.
- ATP + CoA + Fatty acid (Anteiso-C17:1) <-> PPi + H+ + AMP + Anteiso-C17:1 CoA in the cytosol. fatty-acid--CoA ligase (anteiso-C17:1) (EC 6.2.1.3), encoded by NZ_CP016278_1_2692444_2694141 or NZ_CP016278_1_3506630_3508318.
- ATP + CoA + Fatty acid (Iso-C17:1) <-> PPi + H+ + AMP + Iso-C17:1 CoA in the cytosol. fatty-acid--CoA ligase (Iso-C17:1) (EC 6.2.1.3), encoded by NZ_CP016278_1_2692444_2694141 or NZ_CP016278_1_3506630_3508318.
- ATP + CoA + fa1 -> PPi + AMP + Iso-C14:0 CoA in the cytosol. fatty-acid--CoA ligase (Iso-C14:0) (EC 6.2.1.3), encoded by NZ_CP016278_1_2692444_2694141 or NZ_CP016278_1_3506630_3508318.
- ATP + CoA + fa4 -> PPi + AMP + Anteiso-C15:0 CoA in the cytosol. fatty-acid--CoA ligase (anteiso-C15:0) (EC 6.2.1.3), encoded by NZ_CP016278_1_2692444_2694141 or NZ_CP016278_1_3506630_3508318.
- ATP + CoA + fa3 -> PPi + AMP + Iso-C15:0 CoA in the cytosol. fatty-acid--CoA ligase (Iso-C15:0) (EC 6.2.1.3), encoded by NZ_CP016278_1_2692444_2694141 or NZ_CP016278_1_3506630_3508318.
- ATP + CoA + fa6 -> PPi + AMP + Iso-C16:0 CoA in the cytosol. fatty-acid--CoA ligase (Iso-C16:0) (EC 6.2.1.3), encoded by NZ_CP016278_1_2692444_2694141 or NZ_CP016278_1_3506630_3508318.
- ATP + CoA + fa11 -> PPi + AMP + Iso-C17:0 CoA in the cytosol. fatty-acid--CoA ligase (Iso-C17:0) (EC 6.2.1.3), encoded by NZ_CP016278_1_2692444_2694141 or NZ_CP016278_1_3506630_3508318.
- ATP + CoA + Oleate -> PPi + H+ + AMP + cis-octadec-9-enoyl-coa in the cytosol. acyl coa transferase (c18:1(c9)) (EC 6.2.1.3), encoded by NZ_CP016278_1_2692444_2694141 or NZ_CP016278_1_3506630_3508318.
- Ethanol + Q -> Acetaldehyde + QH2 in the cytosol. ethanol:quinone oxidoreductase (EC 1.1.5.5), encoded by NZ_CP016278_1_1660592_1659471.